Pathway: Microbial metabolism in diverse environments - Staphylococcus schleiferi 1360-13
KEGG pathway ssch01120
Organism: Staphylococcus schleiferi 1360-13 (Prokaryotes > Bacteria > Bacilli > Staphylococcus)
Derived from the reference map by orthology, which does not show that the pathway is active here.
Class: Pathway map

Pentose phosphate pathway (Pentose phosphate cycle) (module M00004, complete in this genome):
1. beta-D-Glucose 6-phosphate <=> D-Glucono-1,5-lactone 6-phosphate. beta-D-Glucose 6-phosphate + NADP+ <=> D-Glucono-1,5-lactone 6-phosphate + NADPH + H+ (R02736, EC 1.1.1.363, 1.1.1.49). Catalysed by glucose-6-phosphate 1-dehydrogenase: LH95_06250. Alternatively: beta-D-Glucose 6-phosphate + NAD+ <=> D-Glucono-1,5-lactone 6-phosphate + NADH + H+ (R10907, EC 1.1.1.363). Catalysed by glucose-6-phosphate 1-dehydrogenase: LH95_06250.
2. D-Glucono-1,5-lactone 6-phosphate <=> 6-Phospho-D-gluconate. D-Glucono-1,5-lactone 6-phosphate + H2O <=> 6-Phospho-D-gluconate (R02035, EC 3.1.1.31). Catalysed by 6-phosphogluconolactonase: LH95_04110.
3. 6-Phospho-D-gluconate <=> D-Ribulose 5-phosphate. 6-Phospho-D-gluconate + NADP+ <=> D-Ribulose 5-phosphate + CO2 + NADPH + H+ (R01528, EC 1.1.1.44). Catalysed by 6-phosphogluconate dehydrogenase: LH95_06240. Alternatively: 6-Phospho-D-gluconate + NAD+ <=> D-Ribulose 5-phosphate + CO2 + NADH + H+ (R10221, EC 1.1.1.343). Catalysed by 6-phosphogluconate dehydrogenase: LH95_06240.
4. D-Ribulose 5-phosphate <=> D-Xylulose 5-phosphate (R01529, EC 5.1.3.1). Catalysed by ribulose-phosphate 3-epimerase: LH95_07695.
5. From the product of step 3: D-Ribulose 5-phosphate <=> D-Ribose 5-phosphate. D-Ribose 5-phosphate <=> D-Ribulose 5-phosphate (R01056, EC 5.3.1.6). Catalysed by ribose 5-phosphate isomerase A: LH95_02550.
6. D-Ribose 5-phosphate + D-Xylulose 5-phosphate <=> Sedoheptulose 7-phosphate + D-Glyceraldehyde 3-phosphate. Sedoheptulose 7-phosphate + D-Glyceraldehyde 3-phosphate <=> D-Ribose 5-phosphate + D-Xylulose 5-phosphate (R01641, EC 2.2.1.1). Catalysed by transketolase: LH95_06920.
7. Sedoheptulose 7-phosphate + D-Glyceraldehyde 3-phosphate <=> D-Erythrose 4-phosphate + D-Fructose 6-phosphate (R08575, EC 2.2.1.2). Catalysed by transaldolase: LH95_04940.
8. D-Erythrose 4-phosphate + D-Xylulose 5-phosphate <=> D-Fructose 6-phosphate + D-Glyceraldehyde 3-phosphate. D-Fructose 6-phosphate + D-Glyceraldehyde 3-phosphate <=> D-Erythrose 4-phosphate + D-Xylulose 5-phosphate (R01067, EC 2.2.1.1). Catalysed by transketolase: LH95_06920.
9. D-Fructose 6-phosphate <=> alpha-D-Glucose 6-phosphate. alpha-D-Glucose 6-phosphate <=> D-Fructose 6-phosphate (R13199, EC 5.3.1.9). Catalysed by glucose-6-phosphate isomerase: LH95_08945.
10. alpha-D-Glucose 6-phosphate <=> beta-D-Glucose 6-phosphate (R02739, EC 5.3.1.9). Catalysed by glucose-6-phosphate isomerase: LH95_08945.

Formaldehyde assimilation, ribulose monophosphate pathway (module M00345, complete in this genome):
1. D-Ribulose 5-phosphate + Formaldehyde <=> D-arabino-Hex-3-ulose 6-phosphate (R05338, EC 4.1.2.43). Catalysed by 3-hexulose-6-phosphate synthase: LH95_10395.
2. D-arabino-Hex-3-ulose 6-phosphate <=> D-Fructose 6-phosphate (R05339, EC 5.3.1.27). Catalysed by 6-phospho-3-hexuloisomerase: LH95_10390.
3. D-Fructose 6-phosphate <=> D-Fructose 1,6-bisphosphate. ATP + D-Fructose 6-phosphate <=> ADP + D-Fructose 1,6-bisphosphate (R00756, EC 2.7.1.11). Catalysed by 6-phosphofructokinase 1: LH95_05340.
4. D-Fructose 1,6-bisphosphate <=> D-Glyceraldehyde 3-phosphate. D-Fructose 1,6-bisphosphate <=> Glycerone phosphate + D-Glyceraldehyde 3-phosphate (R01068, EC 4.1.2.13). Catalysed by fructose-bisphosphate aldolase, class I: LH95_01385; fructose-bisphosphate aldolase, class II: LH95_03485.

Phosphate acetyltransferase-acetate kinase pathway, acetyl-CoA => acetate (module M00579, complete in this genome):
1. Acetyl-CoA <=> Acetyl phosphate. Acetyl-CoA + Orthophosphate <=> CoA + Acetyl phosphate (R00230, EC 2.3.1.8). Catalysed by phosphate acetyltransferase: eutD (LH95_10285).
2. Acetyl phosphate <=> Acetate. ATP + Acetate <=> ADP + Acetyl phosphate (R00315, EC 2.7.2.1). Catalysed by acetate kinase: LH95_05275.

Reductive pentose phosphate cycle (Calvin cycle) (module M00165, partly present):
1. CO2 + D-Ribulose 1,5-bisphosphate <=> 3-Phospho-D-glycerate. Reaction R00024. No gene is listed for this step.
2. 3-Phospho-D-glycerate <=> 3-Phospho-D-glyceroyl phosphate. ATP + 3-Phospho-D-glycerate <=> ADP + 3-Phospho-D-glyceroyl phosphate (R01512, EC 2.7.2.3). Catalysed by phosphoglycerate kinase: LH95_09370.
3. 3-Phospho-D-glyceroyl phosphate <=> D-Glyceraldehyde 3-phosphate. D-Glyceraldehyde 3-phosphate + Orthophosphate + NAD+ <=> 3-Phospho-D-glyceroyl phosphate + NADH + H+ (R01061, EC 1.2.1.12, 1.2.1.59). Catalysed by glyceraldehyde 3-phosphate dehydrogenase (phosphorylating): LH95_09375; glyceraldehyde-3-phosphate dehydrogenase (NAD(P)+) (phosphorylating): LH95_05385. Alternatively: D-Glyceraldehyde 3-phosphate + Orthophosphate + NADP+ <=> 3-Phospho-D-glyceroyl phosphate + NADPH + H+ (R01063, EC 1.2.1.59). Catalysed by glyceraldehyde-3-phosphate dehydrogenase (NAD(P)+) (phosphorylating): LH95_05385.
4. D-Glyceraldehyde 3-phosphate <=> Glycerone phosphate (R01015, EC 5.3.1.1). Catalysed by triosephosphate isomerase (TIM): tpiA (LH95_09365).
5. D-Glyceraldehyde 3-phosphate + Glycerone phosphate <=> D-Fructose 1,6-bisphosphate. Reaction R01068 (LH95_01385, LH95_03485), as in step 4 of module M00345.
6. D-Fructose 1,6-bisphosphate <=> D-Fructose 6-phosphate. D-Fructose 1,6-bisphosphate + H2O <=> D-Fructose 6-phosphate + Orthophosphate (R00762, EC 3.1.3.11). Catalysed by fructose-1,6-bisphosphatase III: LH95_02035.
7. D-Fructose 6-phosphate + D-Glyceraldehyde 3-phosphate <=> D-Erythrose 4-phosphate + D-Xylulose 5-phosphate. Reaction R01067 (LH95_06920), as in step 8 of module M00004.
8. D-Erythrose 4-phosphate + Glycerone phosphate <=> Sedoheptulose 1,7-bisphosphate. Sedoheptulose 1,7-bisphosphate <=> Glycerone phosphate + D-Erythrose 4-phosphate (R01829, EC 4.1.2.13). Catalysed by fructose-bisphosphate aldolase, class I: LH95_01385; fructose-bisphosphate aldolase, class II: LH95_03485.
9. From the product of step 7: D-Erythrose 4-phosphate + D-Fructose 6-phosphate <=> Sedoheptulose 7-phosphate + D-Glyceraldehyde 3-phosphate. Reaction R08575 (LH95_04940), as in step 7 of module M00004.
10. From the product of step 8: Sedoheptulose 1,7-bisphosphate <=> Sedoheptulose 7-phosphate. Reaction R01845. No gene is listed for this step.
11. Sedoheptulose 7-phosphate + D-Glyceraldehyde 3-phosphate <=> D-Ribose 5-phosphate + D-Xylulose 5-phosphate. Reaction R01641 (LH95_06920), as in step 6 of module M00004.
12. D-Ribose 5-phosphate <=> D-Ribulose 5-phosphate. Reaction R01056 (LH95_02550), as in step 5 of module M00004.
13. From the product of step 11: D-Xylulose 5-phosphate <=> D-Ribulose 5-phosphate. Reaction R01529 (LH95_07695), as in step 4 of module M00004.
14. D-Ribulose 5-phosphate <=> D-Ribulose 1,5-bisphosphate. Reaction R01523. No gene is listed for this step.

Reductive citrate cycle (Arnon-Buchanan cycle) (module M00173, partly present):
1. Acetyl-CoA <=> Pyruvate. 2 Reduced ferredoxin + Acetyl-CoA + CO2 + 2 H+ <=> 2 Oxidized ferredoxin + Pyruvate + CoA (R01196, EC 1.2.7.11). Catalysed by 2-oxoglutarate/2-oxoacid ferredoxin oxidoreductase subunit alpha: LH95_07260; 2-oxoglutarate/2-oxoacid ferredoxin oxidoreductase subunit beta: LH95_07255.
2. Pyruvate <=> Phosphoenolpyruvate. ATP + Pyruvate + Orthophosphate <=> AMP + Phosphoenolpyruvate + Diphosphate (R00206, EC 2.7.9.1). Catalysed by pyruvate, orthophosphate dikinase: LH95_11065.
3. Phosphoenolpyruvate <=> Oxaloacetate. Reaction R00345. No gene is listed for this step.
* Alternative to steps 2-3: Pyruvate <=> Oxaloacetate. ATP + Pyruvate + HCO3- <=> ADP + Orthophosphate + Oxaloacetate (R00344, EC 6.4.1.1). Catalysed by pyruvate carboxylase: LH95_08135.
4. Oxaloacetate <=> (S)-Malate. (S)-Malate + NAD+ <=> Oxaloacetate + NADH + H+ (R00342, EC 1.1.1.37). Catalysed by malate dehydrogenase: LH95_09770.
5. (S)-Malate <=> Fumarate. (S)-Malate <=> Fumarate + H2O (R01082, EC 4.2.1.2). Catalysed by fumarate hydratase, class II: LH95_04625.
6. Fumarate <=> Succinate. Quinone + Succinate <=> Hydroquinone + Fumarate (R02164, EC 1.3.5.1). Catalysed by succinate dehydrogenase flavoprotein subunit: sdhA (LH95_08010); succinate dehydrogenase iron-sulfur subunit: sdhB (LH95_08005); succinate dehydrogenase cytochrome b subunit: LH95_08015.
7. Succinate <=> Succinyl-CoA. ATP + Succinate + CoA <=> ADP + Orthophosphate + Succinyl-CoA (R00405, EC 6.2.1.5). Catalysed by succinyl-CoA synthetase alpha subunit: LH95_07545; succinyl-CoA synthetase beta subunit: sucC (LH95_07550).
8. Succinyl-CoA <=> 2-Oxoglutarate. 2 Reduced ferredoxin + Succinyl-CoA + CO2 + 2 H+ <=> 2 Oxidized ferredoxin + 2-Oxoglutarate + CoA (R01197, EC 1.2.7.11, 1.2.7.3). Catalysed by 2-oxoglutarate/2-oxoacid ferredoxin oxidoreductase subunit alpha: LH95_07260; 2-oxoglutarate/2-oxoacid ferredoxin oxidoreductase subunit beta: LH95_07255.
9. 2-Oxoglutarate <=> Isocitrate. Isocitrate + NADP+ <=> 2-Oxoglutarate + CO2 + NADPH + H+ (R00267, EC 1.1.1.42). Catalysed by isocitrate dehydrogenase: LH95_05355.
10. Isocitrate <=> cis-Aconitate. Isocitrate <=> cis-Aconitate + H2O (R01900, EC 4.2.1.3). Catalysed by aconitate hydratase: LH95_06880.
11. cis-Aconitate <=> Citrate. Citrate <=> cis-Aconitate + H2O (R01325, EC 4.2.1.3). Catalysed by aconitate hydratase: LH95_06880.
12. Citrate <=> (3S)-Citryl-CoA. Reaction R01322. No gene is listed for this step.
13. (3S)-Citryl-CoA <=> Oxaloacetate + Acetyl-CoA. Reaction R00354. No gene is listed for this step.

Methylcitrate cycle (module M00982, partly present):
1. Oxaloacetate + Propanoyl-CoA <=> 2-Methylcitrate. 2-Methylcitrate + CoA <=> Propanoyl-CoA + Oxaloacetate + H2O (R00931, EC 2.3.3.5). Catalysed by 2-methylcitrate synthase: LH95_05350.
2. 2-Methylcitrate <=> 2-Methyl-trans-aconitate. Reaction R11263. No gene is listed for this step.
3. 2-Methyl-trans-aconitate <=> (Z)-But-2-ene-1,2,3-tricarboxylate. Reaction R11264. No gene is listed for this step.
4. (Z)-But-2-ene-1,2,3-tricarboxylate <=> (2S,3R)-3-Hydroxybutane-1,2,3-tricarboxylate. (2S,3R)-3-Hydroxybutane-1,2,3-tricarboxylate <=> (Z)-But-2-ene-1,2,3-tricarboxylate + H2O (R04425, EC 4.2.1.99). Catalysed by aconitate hydratase A / 2-methylisocitrate dehydratase: LH95_06880.
5. (2S,3R)-3-Hydroxybutane-1,2,3-tricarboxylate <=> Succinate. Reaction R00409. No gene is listed for this step.
6. Succinate <=> Fumarate. Reaction R02164 (sdhA, sdhB, LH95_08015), as in step 6 of module M00173.
7. Fumarate <=> (S)-Malate. Reaction R01082 (LH95_04625), as in step 5 of module M00173.
8. (S)-Malate <=> Oxaloacetate. Reaction R00342 (LH95_09770), as in step 4 of module M00173. Alternatively: (S)-Malate + Quinone <=> Oxaloacetate + Hydroquinone (R00361, EC 1.1.5.4). Catalysed by malate dehydrogenase (quinone): LH95_01185, LH95_02380.

Assimilatory nitrate reduction, nitrate => ammonia (module M00531, partly present):
1. Nitrate <=> Nitrite. Nitrite + Acceptor + H2O <=> Nitrate + Reduced acceptor (R00798, EC 1.7.99.-). Catalysed by nitrate reductase / nitrite oxidoreductase, alpha subunit: narZ (LH95_02230); nitrate reductase / nitrite oxidoreductase, beta subunit: narH (LH95_02235); nitrate reductase gamma subunit: LH95_02245.
2. Nitrite <=> Ammonia. Ammonia + 3 NAD+ + 2 H2O <=> Nitrite + 3 NADH + 3 H+ (R00787, EC 1.7.1.4). Catalysed by nitrite reductase [NAD(P)H] small subunit: LH95_02220; nitrite reductase [NAD(P)H] large subunit: LH95_02215. Alternatively: Ammonia + 3 NADP+ + 2 H2O <=> Nitrite + 3 NADPH + 3 H+ (R00789, EC 1.7.1.4). Catalysed by nitrite reductase [NAD(P)H] small subunit: LH95_02220; nitrite reductase [NAD(P)H] large subunit: LH95_02215.

Further reactions:
* Acetyl-CoA <=> Malonyl-CoA. ATP + Acetyl-CoA + HCO3- <=> ADP + Orthophosphate + Malonyl-CoA (R00742, EC 6.4.1.2). Catalysed by acetyl-CoA carboxylase, biotin carboxylase subunit: LH95_05735, LH95_06145; acetyl-CoA carboxylase carboxyl transferase subunit alpha: LH95_05335; acetyl-CoA carboxylase carboxyl transferase subunit beta: LH95_05330; acetyl-CoA carboxylase biotin carboxyl carrier protein: LH95_05730, LH95_06140.
* Propenoyl-CoA <=> Propanoyl-CoA. Propanoyl-CoA + NADP+ <=> Propenoyl-CoA + NADPH + H+ (R00919, EC 1.3.1.-). Catalysed by acrylyl-CoA reductase (NADPH): LH95_02355.
* (S)-3-Hydroxybutanoyl-CoA <=> Acetoacetyl-CoA. (S)-3-Hydroxybutanoyl-CoA + NAD+ <=> Acetoacetyl-CoA + NADH + H+ (R01975, EC 1.1.1.35). Catalysed by 3-hydroxyacyl-CoA dehydrogenase: LH95_01235.
* Acetoacetyl-CoA <=> Acetyl-CoA. 2 Acetyl-CoA <=> CoA + Acetoacetyl-CoA (R00238, EC 2.3.1.16, 2.3.1.9). Catalysed by acetyl-CoA C-acetyltransferase: LH95_10370; acetyl-CoA acyltransferase: LH95_01230.
* 2-Hydroxymuconate <=> gamma-Oxalocrotonate (R03966, EC 5.3.2.6). Catalysed by 4-oxalocrotonate tautomerase: LH95_06815.
* Acetaldehyde <=> Acetyl-CoA. Acetaldehyde + CoA + NAD+ <=> Acetyl-CoA + NADH + H+ (R00228, EC 1.2.1.10). Catalysed by acetaldehyde dehydrogenase / alcohol dehydrogenase: LH95_00825.
* 2-Hydroxy-5-methyl-cis,cis-muconate <=> 2-Oxo-5-methyl-cis-muconate (R05389, EC 5.3.2.6). Catalysed by 4-oxalocrotonate tautomerase: LH95_06815.
* Oxaloacetate + Acetyl-CoA <=> Citrate. Citrate + CoA <=> Acetyl-CoA + H2O + Oxaloacetate (R00351, EC 2.3.3.1, 2.3.3.5). Catalysed by citrate synthase: LH95_05350.
* Isocitrate <=> Oxalosuccinate. Isocitrate + NADP+ <=> Oxalosuccinate + NADPH + H+ (R01899, EC 1.1.1.42). Catalysed by isocitrate dehydrogenase: LH95_05355.
* Oxalosuccinate <=> 2-Oxoglutarate. Oxalosuccinate <=> 2-Oxoglutarate + CO2 (R00268, EC 1.1.1.42). Catalysed by isocitrate dehydrogenase: LH95_05355.
* 2-Oxoglutarate <=> L-Glutamate. L-Glutamate + NADP+ + H2O <=> 2-Oxoglutarate + Ammonia + NADPH + H+ (R00248, EC 1.4.1.13). Catalysed by glutamate synthase (NADPH) large chain: LH95_10975; glutamate synthase (NADPH) small chain: LH95_10970.
* 5-Oxopentanoate <=> Glutarate. 5-Oxopentanoate + NAD+ + H2O <=> Glutarate + NADH + H+ (R02401, EC 1.2.1.20). Catalysed by succinate-semialdehyde dehydrogenase / glutarate-semialdehyde dehydrogenase: gabD (LH95_01610).
* Glutaryl-CoA <=> Crotonoyl-CoA. Glutaryl-CoA + Electron-transferring flavoprotein <=> Crotonoyl-CoA + Reduced electron-transferring flavoprotein + CO2 (R02488, EC 1.3.8.6). Catalysed by glutaryl-CoA dehydrogenase: LH95_01240.
* Hydroxypyruvate <=> D-Glycerate. D-Glycerate + NAD+ <=> Hydroxypyruvate + NADH + H+ (R01388, EC 1.1.1.26). Catalysed by glyoxylate reductase: LH95_09100.
* D-Glycerate <=> 2-Phospho-D-glycerate. D-Glycerate + ATP <=> 2-Phospho-D-glycerate + ADP (R08572, EC 2.7.1.165). Catalysed by glycerate 2-kinase: LH95_02055, LH95_09545.
* 2-Phospho-D-glycerate <=> Phosphoenolpyruvate. 2-Phospho-D-glycerate <=> Phosphoenolpyruvate + H2O (R00658, EC 4.2.1.11). Catalysed by enolase 1/2/3: eno (LH95_09355).
* 3-Oxoadipyl-CoA <=> Succinyl-CoA. Succinyl-CoA + Acetyl-CoA <=> CoA + 3-Oxoadipyl-CoA (R00829, EC 2.3.1.16). Catalysed by acetyl-CoA acyltransferase: LH95_01230.
* Acetate <=> Acetyl-CoA. ATP + Acetate + CoA <=> AMP + Diphosphate + Acetyl-CoA (R00235, EC 6.2.1.1). Catalysed by acetyl-CoA synthetase: LH95_05165.
* Formate + Tetrahydrofolate <=> 10-Formyltetrahydrofolate. Tetrahydrofolate + Formate + ATP <=> ADP + Orthophosphate + 10-Formyltetrahydrofolate (R00943, EC 6.3.4.3). Catalysed by formate--tetrahydrofolate ligase: LH95_05170.
* 10-Formyltetrahydrofolate <=> 5,10-Methenyltetrahydrofolate. 5,10-Methenyltetrahydrofolate + H2O <=> 10-Formyltetrahydrofolate + H+ (R01655, EC 3.5.4.9). Catalysed by methylenetetrahydrofolate dehydrogenase (NADP+) / methenyltetrahydrofolate cyclohydrolase: LH95_08395.
* 5,10-Methenyltetrahydrofolate <=> 5,10-Methylenetetrahydrofolate. 5,10-Methylenetetrahydrofolate + NADP+ <=> 5,10-Methenyltetrahydrofolate + NADPH (R01220, EC 1.5.1.5). Catalysed by methylenetetrahydrofolate dehydrogenase (NADP+) / methenyltetrahydrofolate cyclohydrolase: LH95_08395.
* 5,10-Methylenetetrahydrofolate <=> 5-Methyltetrahydrofolate. 5-Methyltetrahydrofolate + NAD+ <=> 5,10-Methylenetetrahydrofolate + NADH + H+ (R07168, EC 1.5.1.54). Catalysed by methionine synthase / methylenetetrahydrofolate reductase (NADH): LH95_11480.
* (2R)-3-Sulfolactate <=> 3-Sulfopyruvate. (2R)-3-Sulfolactate + NAD+ <=> 3-Sulfopyruvate + NADH + H+ (R07136, EC 1.1.1.37). Catalysed by malate dehydrogenase: LH95_09770.
* L-Aspartate <=> 4-Phospho-L-aspartate. ATP + L-Aspartate <=> ADP + 4-Phospho-L-aspartate (R00480, EC 2.7.2.4). Catalysed by aspartate kinase: LH95_06995.
* 4-Phospho-L-aspartate <=> L-Aspartate 4-semialdehyde. L-Aspartate 4-semialdehyde + Orthophosphate + NADP+ <=> 4-Phospho-L-aspartate + NADPH + H+ (R02291, EC 1.2.1.11). Catalysed by aspartate-semialdehyde dehydrogenase: LH95_06715.
* Ascorbate <=> L-Ascorbate 6-phosphate. Protein N(pi)-phospho-L-histidine + Ascorbate <=> Protein histidine + L-Ascorbate 6-phosphate (R07671, EC 2.7.1.194). Catalysed by ascorbate PTS system EIIA or EIIAB component: LH95_01320; ascorbate PTS system EIIB component: LH95_01325; ascorbate PTS system EIIC component: LH95_01330.
* Oxaloacetate <=> Phosphoenolpyruvate. ATP + Oxaloacetate <=> ADP + Phosphoenolpyruvate + CO2 (R00341, EC 4.1.1.49). Catalysed by phosphoenolpyruvate carboxykinase (ATP): LH95_04905.
* Nitrate <=> Nitrite. Nitrate + Hydroquinone <=> Nitrite + Quinone + H2O (R09497, EC 1.7.5.1). Catalysed by nitrate reductase / nitrite oxidoreductase, alpha subunit: narZ; nitrate reductase / nitrite oxidoreductase, beta subunit: narH; nitrate reductase gamma subunit: LH95_02245.
* Thiosulfate <=> Tetrathionate. 2 Thiosulfate + Decylubiquinone <=> Tetrathionate + Decylubiquinol (R07177, EC 1.8.5.2). Catalysed by thiosulfate dehydrogenase (quinone) large subunit: LH95_00770, LH95_01300.
* Acetaldehyde <=> Acetate. Acetaldehyde + NAD+ + H2O <=> Acetate + NADH + H+ (R00710, EC 1.2.1.3). Catalysed by aldehyde dehydrogenase (NAD+): LH95_02170, LH95_03500.
* Glycolate <=> Glyoxylate. Glycolate + NAD+ <=> Glyoxylate + NADH + H+ (R00717, EC 1.1.1.26). Catalysed by glyoxylate reductase: LH95_09100.
* Pyruvate <=> Phosphoenolpyruvate. ATP + Pyruvate <=> ADP + Phosphoenolpyruvate (R00200, EC 2.7.1.40). Catalysed by pyruvate kinase: LH95_05345.
* Pyruvate <=> Acetyl-CoA. Pyruvate + CoA + NAD+ <=> Acetyl-CoA + CO2 + NADH + H+ (R00209, EC 1.2.1.104). Catalysed by pyruvate dehydrogenase E1 component subunit alpha: LH95_08240; pyruvate dehydrogenase E1 component subunit beta: LH95_08235; dihydrolipoyl dehydrogenase: LH95_06200, LH95_08225; pyruvate dehydrogenase E2 component (dihydrolipoyllysine-residue acetyltransferase): LH95_08230.
* Pyruvate <=> Acetyl-CoA. Acetyl-CoA + Formate <=> CoA + Pyruvate (R00212, EC 2.3.1.54). Catalysed by formate C-acetyltransferase: LH95_02090.
* Succinate semialdehyde <=> Succinate. Succinate semialdehyde + NAD+ + H2O <=> Succinate + NADH + H+ (R00713, EC 1.2.1.16). Catalysed by succinate-semialdehyde dehydrogenase / glutarate-semialdehyde dehydrogenase: gabD.
* Succinate semialdehyde <=> Succinate. Succinate semialdehyde + NADP+ + H2O <=> Succinate + NADPH + H+ (R00714, EC 1.2.1.16, 1.2.1.79). Catalysed by succinate-semialdehyde dehydrogenase / glutarate-semialdehyde dehydrogenase: gabD.
* L-Glutamate <=> L-Glutamine. 2 L-Glutamate + NADP+ <=> L-Glutamine + 2-Oxoglutarate + NADPH + H+ (R00114, EC 1.4.1.13). Catalysed by glutamate synthase (NADPH) large chain: LH95_10975; glutamate synthase (NADPH) small chain: LH95_10970.
* L-Glutamate <=> 2-Oxoglutarate. L-Glutamate + NAD+ + H2O <=> 2-Oxoglutarate + Ammonia + NADH + H+ (R00243, EC 1.4.1.2). Catalysed by glutamate dehydrogenase: LH95_08965.
* 2-Oxoglutarate <=> Succinyl-CoA. 2-Oxoglutarate + CoA + NAD+ <=> Succinyl-CoA + CO2 + NADH + H+ (R08549, EC 1.2.1.105). Catalysed by dihydrolipoyl dehydrogenase: LH95_06200, LH95_08225; 2-oxoglutarate dehydrogenase E2 component (dihydrolipoamide succinyltransferase): LH95_06625.
* L-Glutamyl-tRNA(Glu) <=> (S)-4-Amino-5-oxopentanoate. L-Glutamyl-tRNA(Glu) + NADPH + H+ <=> (S)-4-Amino-5-oxopentanoate + tRNA(Glu) + NADP+ (R04109, EC 1.2.1.70). Catalysed by glutamyl-tRNA reductase: LH95_05455.
* (S)-4-Amino-5-oxopentanoate <=> 5-Aminolevulinate. 5-Aminolevulinate <=> (S)-4-Amino-5-oxopentanoate (R02272, EC 5.4.3.8). Catalysed by glutamate-1-semialdehyde 2,1-aminomutase: LH95_04410, LH95_05480.
* 5-Aminolevulinate <=> Porphobilinogen. 2 5-Aminolevulinate <=> Porphobilinogen + 2 H2O (R00036, EC 4.2.1.24). Catalysed by porphobilinogen synthase: LH95_05475.
* Porphobilinogen <=> Hydroxymethylbilane. 4 Porphobilinogen + H2O <=> Hydroxymethylbilane + 4 Ammonia (R00084, EC 2.5.1.61). Catalysed by hydroxymethylbilane synthase: LH95_05465.
* Hydroxymethylbilane <=> Uroporphyrinogen III. Hydroxymethylbilane <=> Uroporphyrinogen III + H2O (R03165, EC 4.2.1.75). Catalysed by uroporphyrinogen-III synthase: LH95_05470.
* Uroporphyrinogen III <=> Precorrin 2. 2 S-Adenosyl-L-methionine + Uroporphyrinogen III <=> 2 S-Adenosyl-L-homocysteine + Precorrin 2 (R03194, EC 2.1.1.107). Catalysed by uroporphyrin-III C-methyltransferase: LH95_02225.
* 3-Phospho-D-glycerate <=> 3-Phosphonooxypyruvate. 3-Phospho-D-glycerate + NAD+ <=> 3-Phosphonooxypyruvate + NADH + H+ (R01513, EC 1.1.1.95). Catalysed by D-3-phosphoglycerate dehydrogenase / 2-oxoglutarate reductase: LH95_05200.
* D-Ribose 5-phosphate <=> 5-Phospho-alpha-D-ribose 1-diphosphate. ATP + D-Ribose 5-phosphate <=> AMP + 5-Phospho-alpha-D-ribose 1-diphosphate (R01049, EC 2.7.6.1). Catalysed by ribose-phosphate pyrophosphokinase: LH95_10825.
* D-Lysine <=> 6-Amino-2-oxohexanoate. D-Lysine + 2-Oxo acid <=> 6-Amino-2-oxohexanoate + D-Amino acid (R02851, EC 2.6.1.21). Catalysed by D-alanine transaminase: LH95_05080.
* L-Serine <=> O-Acetyl-L-serine. L-Serine + Acetyl-CoA <=> O-Acetyl-L-serine + CoA (R00586, EC 2.3.1.30). Catalysed by serine O-acetyltransferase: LH95_10585.
* Hydrogen sulfide + O-Acetyl-L-serine <=> Acetate + L-Cysteine. O-Acetyl-L-serine + Hydrogen sulfide <=> L-Cysteine + Acetate (R00897, EC 2.5.1.47). Catalysed by cysteine synthase: LH95_10760.
* 2-Phospho-D-glycerate <=> 3-Phospho-D-glycerate (R01518, EC 5.4.2.11, 5.4.2.12). Catalysed by 2,3-bisphosphoglycerate-dependent phosphoglycerate mutase: gpmA (LH95_10380); 2,3-bisphosphoglycerate-independent phosphoglycerate mutase: LH95_09360.
* alpha-D-Glucose 6-phosphate <=> beta-D-Fructose 6-phosphate (R02740, EC 5.3.1.9). Catalysed by glucose-6-phosphate isomerase: LH95_08945.
* Formate <=> CO2. Formate + NAD+ <=> H+ + CO2 + NADH (R00519, EC 1.17.1.9). Catalysed by formate dehydrogenase major subunit: LH95_02685.
* D-Gluconic acid <=> 6-Phospho-D-gluconate. ATP + D-Gluconic acid <=> ADP + 6-Phospho-D-gluconate (R01737, EC 2.7.1.12). Catalysed by gluconokinase: LH95_04065.
* L-Aspartate 4-semialdehyde <=> (2S,4S)-4-Hydroxy-2,3,4,5-tetrahydrodipicolinate. L-Aspartate 4-semialdehyde + Pyruvate <=> (2S,4S)-4-Hydroxy-2,3,4,5-tetrahydrodipicolinate + H2O (R10147, EC 4.3.3.7). Catalysed by 4-hydroxy-tetrahydrodipicolinate synthase: LH95_06710.
* 3-Hydroxypimeloyl-CoA <=> 3-Oxopimeloyl-CoA. 3-Hydroxypimeloyl-CoA + NAD+ <=> 3-Oxopimeloyl-CoA + NADH + H+ (R05305, EC 1.1.1.35). Catalysed by 3-hydroxyacyl-CoA dehydrogenase: LH95_01235.
* 3-Oxopimeloyl-CoA <=> Glutaryl-CoA. 3-Oxopimeloyl-CoA + CoA <=> Glutaryl-CoA + Acetyl-CoA (R05586, EC 2.3.1.16). Catalysed by acetyl-CoA acyltransferase: LH95_01230.
* Urea <=> HCO3- + Ammonia. Urea + 2 H2O <=> HCO3- + 2 Ammonia (R13420, EC 3.5.1.5). Catalysed by urease subunit alpha: LH95_01785; urease subunit beta: ureB (LH95_01780); urease subunit gamma: ureA (LH95_01775).
* Ammonia <=> L-Glutamine. ATP + L-Glutamate + Ammonia <=> ADP + Orthophosphate + L-Glutamine (R00253, EC 6.3.1.2). Catalysed by glutamine synthetase: LH95_07160.
* 3'-Phosphoadenylyl sulfate <=> Adenylyl sulfate. 3'-Phosphoadenylyl sulfate + H2O <=> Adenylyl sulfate + Orthophosphate (R00508, EC 3.1.3.7). Catalysed by bifunctional oligoribonuclease and PAP phosphatase NrnA: LH95_05315.
* O-Succinyl-L-homoserine + Hydrogen sulfide <=> L-Homocysteine + Succinate (R01288, EC 2.5.1.48). Catalysed by cystathionine gamma-synthase: LH95_11470.
* Carbamoyl phosphate <=> Ammonia + CO2. ATP + Ammonia + HCO3- <=> ADP + Carbamoyl phosphate + H2O (R00150, EC 2.7.2.2). Catalysed by carbamate kinase: LH95_00420, LH95_00630.
* D-Glucose 1-phosphate <=> UDP-glucose. UTP + D-Glucose 1-phosphate <=> Diphosphate + UDP-glucose (R00289, EC 2.7.7.9). Catalysed by UTP--glucose-1-phosphate uridylyltransferase: LH95_01435.
* (R)-Lactate <=> Pyruvate. (R)-Lactate + NAD+ <=> Pyruvate + NADH + H+ (R00704, EC 1.1.1.28). Catalysed by D-lactate dehydrogenase: LH95_09280.
* Ethanol <=> Acetaldehyde. Ethanol + NAD+ <=> Acetaldehyde + NADH + H+ (R00754, EC 1.1.1.1). Catalysed by acetaldehyde dehydrogenase / alcohol dehydrogenase: LH95_00825.
* D-Fructose 1-phosphate <=> Glycerone phosphate. D-Fructose 1-phosphate <=> Glycerone phosphate + D-Glyceraldehyde (R02568, EC 4.1.2.13). Catalysed by fructose-bisphosphate aldolase, class I: LH95_01385; fructose-bisphosphate aldolase, class II: LH95_03485.
* alpha-D-Glucose <=> beta-D-Glucose (R01602, EC 5.1.3.3). Catalysed by aldose 1-epimerase: LH95_02535.
* beta-D-Glucose <=> beta-D-Glucose 6-phosphate. ATP + beta-D-Glucose <=> ADP + beta-D-Glucose 6-phosphate (R01600, EC 2.7.1.2). Catalysed by glucokinase: LH95_06050.
* alpha-D-Glucose <=> alpha-D-Glucose 6-phosphate. ATP + alpha-D-Glucose <=> ADP + alpha-D-Glucose 6-phosphate (R01786, EC 2.7.1.2). Catalysed by glucokinase: LH95_06050.
* D-Glucose 1-phosphate <=> alpha-D-Glucose 6-phosphate (R00959, EC 5.4.2.2). Catalysed by phosphoglucomutase: LH95_08500.
* Butanal <=> Butanoyl-CoA. Butanal + CoA + NAD+ <=> Butanoyl-CoA + NADH + H+ (R01172, EC 1.2.1.10). Catalysed by acetaldehyde dehydrogenase / alcohol dehydrogenase: LH95_00825.
* Benzoyl phosphate <=> Benzoate. Benzoyl phosphate + H2O <=> Benzoate + Orthophosphate (R01421, EC 3.6.1.7). Catalysed by acylphosphatase: LH95_06670.
* L-Homoserine <=> O-Phospho-L-homoserine. ATP + L-Homoserine <=> ADP + O-Phospho-L-homoserine (R01771, EC 2.7.1.39). Catalysed by homoserine kinase: LH95_06980.
* O-Phospho-L-homoserine <=> L-Threonine. O-Phospho-L-homoserine + H2O <=> L-Threonine + Orthophosphate (R01466, EC 4.2.3.1). Catalysed by threonine synthase: LH95_06985.
* L-Homoserine <=> L-Aspartate 4-semialdehyde. L-Homoserine + NAD+ <=> L-Aspartate 4-semialdehyde + NADH + H+ (R01773, EC 1.1.1.3). Catalysed by homoserine dehydrogenase: LH95_06990.
* L-Homoserine <=> L-Aspartate 4-semialdehyde. L-Homoserine + NADP+ <=> L-Aspartate 4-semialdehyde + NADPH + H+ (R01775, EC 1.1.1.3). Catalysed by homoserine dehydrogenase: LH95_06990.
* L-Homoserine <=> O-Succinyl-L-homoserine. Succinyl-CoA + L-Homoserine <=> CoA + O-Succinyl-L-homoserine (R01777, EC 2.3.1.46). Catalysed by homoserine O-acetyltransferase/O-succinyltransferase: LH95_00070.
* (S)-Lactate <=> Pyruvate. (S)-Lactate + NAD+ <=> Pyruvate + NADH + H+ (R00703, EC 1.1.1.27). Catalysed by L-lactate dehydrogenase: LH95_00935, LH95_02280, LH95_05020.
* N-Succinyl-LL-2,6-diaminoheptanedioate <=> LL-2,6-Diaminoheptanedioate. N-Succinyl-LL-2,6-diaminoheptanedioate + H2O <=> Succinate + LL-2,6-Diaminoheptanedioate (R02734, EC 3.5.1.18). Catalysed by succinyl-diaminopimelate desuccinylase: LH95_05075.
* meso-2,6-Diaminoheptanedioate <=> L-Lysine. meso-2,6-Diaminoheptanedioate <=> L-Lysine + CO2 (R00451, EC 4.1.1.20). Catalysed by diaminopimelate decarboxylase: LH95_06685.
* D-Fructose <=> D-Fructose 1-phosphate. Protein N(pi)-phospho-L-histidine + D-Fructose <=> Protein histidine + D-Fructose 1-phosphate (R03232, EC 2.7.1.202). Catalysed by fructose PTS system EIIBC or EIIC component: LH95_09725.
* 7-Methyl-3-oxo-6-octenoyl-CoA <=> 5-Methylhex-4-enoyl-CoA + Acetyl-CoA. 7-Methyl-3-oxo-6-octenoyl-CoA + CoA <=> 5-Methylhex-4-enoyl-CoA + Acetyl-CoA (R08091, EC 2.3.1.16). Catalysed by acetyl-CoA acyltransferase: LH95_01230.
* 5-Methyl-3-oxo-4-hexenoyl-CoA <=> 3-Methylcrotonyl-CoA. 5-Methyl-3-oxo-4-hexenoyl-CoA + CoA <=> 3-Methylcrotonyl-CoA + Acetyl-CoA (R08095, EC 2.3.1.16). Catalysed by acetyl-CoA acyltransferase: LH95_01230.
* 2,3,4,5-Tetrahydrodipicolinate <=> (2S,4S)-4-Hydroxy-2,3,4,5-tetrahydrodipicolinate. 2,3,4,5-Tetrahydrodipicolinate + NAD+ + H2O <=> (2S,4S)-4-Hydroxy-2,3,4,5-tetrahydrodipicolinate + NADH + H+ (R04198, EC 1.17.1.8). Catalysed by 4-hydroxy-tetrahydrodipicolinate reductase: LH95_06705.
* 2,3,4,5-Tetrahydrodipicolinate <=> (2S,4S)-4-Hydroxy-2,3,4,5-tetrahydrodipicolinate. 2,3,4,5-Tetrahydrodipicolinate + NADP+ + H2O <=> (2S,4S)-4-Hydroxy-2,3,4,5-tetrahydrodipicolinate + NADPH + H+ (R04199, EC 1.17.1.8). Catalysed by 4-hydroxy-tetrahydrodipicolinate reductase: LH95_06705.
* Chloroacetaldehyde <=> Chloroacetic acid. Chloroacetaldehyde + NAD+ + H2O <=> Chloroacetic acid + NADH + H+ (R05286, EC 1.2.1.3). Catalysed by aldehyde dehydrogenase (NAD+): LH95_02170, LH95_03500.
* trans-3-Chloro-2-propene-1-ol <=> trans-3-Chloroallyl aldehyde. trans-3-Chloro-2-propene-1-ol + NAD+ <=> trans-3-Chloroallyl aldehyde + NADH + H+ (R05233, EC 1.1.1.1). Catalysed by acetaldehyde dehydrogenase / alcohol dehydrogenase: LH95_00825.
* trans-3-Chloroallyl aldehyde <=> trans-3-Chloroacrylic acid. trans-3-Chloroallyl aldehyde + H2O <=> trans-3-Chloroacrylic acid + 2 H+ (R05237, EC 1.2.1.3). Catalysed by aldehyde dehydrogenase (NAD+): LH95_02170, LH95_03500.
* cis-3-Chloro-2-propene-1-ol <=> cis-3-Chloroallyl aldehyde. cis-3-Chloro-2-propene-1-ol + NAD+ <=> cis-3-Chloroallyl aldehyde + NADH + H+ (R05234, EC 1.1.1.1). Catalysed by acetaldehyde dehydrogenase / alcohol dehydrogenase: LH95_00825.
* cis-3-Chloroallyl aldehyde <=> cis-3-Chloroacrylic acid. cis-3-Chloroallyl aldehyde + H2O <=> cis-3-Chloroacrylic acid + 2 H+ (R05238, EC 1.2.1.3). Catalysed by aldehyde dehydrogenase (NAD+): LH95_02170, LH95_03500.
* Benzoylacetyl-CoA <=> Benzoyl-CoA. Benzoylacetyl-CoA + CoA <=> Benzoyl-CoA + Acetyl-CoA (R05506, EC 2.3.1.16). Catalysed by acetyl-CoA acyltransferase: LH95_01230.
* Lactoyl-CoA <=> (S)-Lactate. Lactoyl-CoA + Acetate <=> (S)-Lactate + Acetyl-CoA (R05508, EC 2.8.3.1). Catalysed by propionate CoA-transferase: LH95_01250.
* 1-Hydroxymethylnaphthalene <=> 1-Naphthaldehyde. 1-Hydroxymethylnaphthalene + NAD+ <=> 1-Naphthaldehyde + NADH + H+ (R06917, EC 1.1.1.1). Catalysed by acetaldehyde dehydrogenase / alcohol dehydrogenase: LH95_00825.
* (2-Naphthyl)methanol <=> 2-Naphthaldehyde. (2-Naphthyl)methanol + NAD+ <=> 2-Naphthaldehyde + NADH + H+ (R06927, EC 1.1.1.1). Catalysed by acetaldehyde dehydrogenase / alcohol dehydrogenase: LH95_00825.
* Methanesulfonic acid <=> Sulfite. Methanesulfonic acid + Reduced FMN + Oxygen <=> FMN + Sulfite + H2O + Formaldehyde (R10206, EC 1.14.14.34, 1.14.14.5). Catalysed by FMN reductase: LH95_01150.
* 3,24-Dioxocholest-4-en-26-oyl-CoA <=> 3-Oxochol-4-en-24-oyl-CoA. 3,24-Dioxocholest-4-en-26-oyl-CoA + CoA <=> 3-Oxochol-4-en-24-oyl-CoA + Propanoyl-CoA (R13467, EC 2.3.1.16). Catalysed by acetyl-CoA acyltransferase: LH95_01230.
* 3,22-Dioxochol-4-en-24-oyl-CoA <=> 3-Oxopregnene-20-carboxyl-CoA. 3,22-Dioxochol-4-en-24-oyl-CoA + CoA <=> 3-Oxopregnene-20-carboxyl-CoA + Acetyl-CoA (R13471, EC 2.3.1.16). Catalysed by acetyl-CoA acyltransferase: LH95_01230.
* 3-[(3aS,4S,5R,7aS)-5-Hydroxy-7a-methyl-1-oxooctahydro-1H-inden-4-yl]-3-oxopropanoyl-CoA <=> (3aS,4S,5R,7aS)-5-Hydroxy-7a-methyl-1-oxooctahydro-1H-indene-4-carboxyl-CoA + Acetyl-CoA. 3-[(3aS,4S,5R,7aS)-5-Hydroxy-7a-methyl-1-oxooctahydro-1H-inden-4-yl]-3-oxopropanoyl-CoA + CoA <=> (3aS,4S,5R,7aS)-5-Hydroxy-7a-methyl-1-oxooctahydro-1H-indene-4-carboxyl-CoA + Acetyl-CoA (R13479, EC 2.3.1.16). Catalysed by acetyl-CoA acyltransferase: LH95_01230.
* 9-Carboxy-6-methyl-3,7-dioxononanoyl-CoA <=> 7-Carboxy-4-methyl-5-oxoheptanoyl-CoA. 9-Carboxy-6-methyl-3,7-dioxononanoyl-CoA + CoA <=> 7-Carboxy-4-methyl-5-oxoheptanoyl-CoA + Acetyl-CoA (R13483, EC 2.3.1.16). Catalysed by acetyl-CoA acyltransferase: LH95_01230.

Modules complete in this genome:
* Formaldehyde assimilation, ribulose monophosphate pathway (M00345)
* Pentose phosphate pathway (Pentose phosphate cycle) (M00004)
* Pentose phosphate pathway, oxidative phase, glucose-6P => ribulose-5P (M00006)
* Pentose phosphate pathway, non-oxidative phase, fructose-6P => ribose-5P (M00007)
* Phosphate acetyltransferase-acetate kinase pathway, acetyl-CoA => acetate (M00579)
* Pentose phosphate pathway, archaea, fructose-6P => ribose-5P (M00580)

Related pathways:
* Glycolysis / Gluconeogenesis; Citrate cycle (TCA cycle); Pentose phosphate pathway; Pentose and glucuronate interconversions; Fructose and mannose metabolism; Ascorbate and aldarate metabolism; Purine metabolism; Glycine, serine and threonine metabolism; Lysine biosynthesis; Lysine degradation; Tyrosine metabolism; Phenylalanine metabolism; Benzoate degradation; Inositol phosphate metabolism; Pyruvate metabolism; Chloroalkane and chloroalkene degradation; Naphthalene degradation; Glyoxylate and dicarboxylate metabolism; Methane metabolism; Carbon fixation by Calvin cycle; Other carbon fixation pathways; Vitamin B6 metabolism; Nicotinate and nicotinamide metabolism; Pinene, camphor and geraniol degradation; Nitrogen metabolism; Sulfur metabolism; Steroid degradation
